Gut microbiome atlas model msp_0896: Aminoacyl-tRNA biosynthesis
Organism: Candidatus Methanomassiliicoccus intestinalis (metagenomic species pangenome msp_0896)
17 reactions.
The model file names no subsystems; reactions are grouped by the subsystem or pathway that their identifiers have in BiGG, VMH, KEGG or MetaCyc, so a group may be only a fragment of its pathway.

1. L-Tyrosine:tRNA(Tyr) ligase (AMP-forming) (rxn06280), EC 6.1.1.1
   ATP + H+ + L-Tyrosine + tRNA(Tyr) => PPi + AMP + L-Tyrosyl-tRNA(Tyr)  (cytosol)

2. L-Alanine:tRNA(Ala) ligase (AMP-forming) (rxn06300), EC 6.1.1.7
   ATP + L-Alanine + H+ + tRNA(Ala) => PPi + AMP + L-Alanyl-tRNA  (cytosol)

3. L-Arginine:tRNA(Arg) ligase (AMP-forming) (rxn06432), EC 6.1.1.19
   ATP + L-Arginine + H+ + tRNA(Arg) => PPi + AMP + L-Arginyl-tRNA  (cytosol)

4. L-Asparagine:tRNA(Asn) ligase (AMP-forming) (rxn06434), EC 6.1.1.22
   ATP + H+ + L-Asparagine + tRNA(Asn) => PPi + AMP + Asn-tRNA(Asn)  (cytosol)

5. L-Cysteine:tRNA(Cys) ligase (AMP-forming) (rxn06435), EC 6.1.1.16
   ATP + H+ + L-Cysteine + tRNA(Cys) => PPi + AMP + L-Cysteinyl-tRNA(Cys)  (cytosol)

6. Glycine:tRNA(Gly) ligase (AMP-forming) (rxn06438), EC 6.1.1.14
   ATP + Glycine + H+ + tRNA(Gly) => PPi + AMP + Glycyl-tRNA(Gly)  (cytosol)

7. L-Histidine:tRNA(His) ligase (AMP-forming) (rxn06439), EC 6.1.1.21
   ATP + H+ + L-Histidine + tRNA(His) => PPi + AMP + L-Histidyl-tRNA(His)  (cytosol)

8. L-Isoleucine:tRNA(Ile) ligase (AMP-forming) (rxn06440), EC 6.1.1.5
   ATP + H+ + L-Isoleucine + tRNA(Ile) => PPi + AMP + L-Isoleucyl-tRNA(Ile)  (cytosol)

9. L-Leucine:tRNA(Leu) ligase (AMP-forming) (rxn06441), EC 6.1.1.4
   ATP + H+ + L-Leucine + tRNA(Leu) => PPi + AMP + L-Leucyl-tRNA  (cytosol)

10. L-Methionine:tRNAMet ligase (AMP-forming) (rxn06443), EC 6.1.1.10
   ATP + L-Methionine + H+ + tRNA(Met) => PPi + AMP + L-Methionyl-tRNA  (cytosol)

11. L-Phenylalanine:tRNA(Ala) ligase (AMP-forming) (rxn06444), EC 6.1.1.20
   ATP + L-Phenylalanine + H+ + tRNA(Phe) => PPi + AMP + L-Phenylalanyl-tRNA(Phe)  (cytosol)

12. L-Proline:tRNA(Pro) ligase (AMP-forming) (rxn06445), EC 6.1.1.15
   ATP + H+ + L-Proline + tRNA(Pro) => PPi + AMP + L-Prolyl-tRNA(Pro)  (cytosol)

13. L-Serine:tRNA(Ser) ligase (AMP-forming) (rxn06446), EC 6.1.1.11
   ATP + L-Serine + tRNA(Ser) => PPi + AMP + L-Seryl-tRNA(Ser)  (cytosol)

14. L-Threonine:tRNA(Thr) ligase (AMP-forming) (rxn06447), EC 6.1.1.3
   ATP + L-Threonine + tRNA(Thr) => PPi + AMP + L-Threonyl-tRNA(Thr)  (cytosol)

15. L-Tryptophan -tRNA(Trp) ligase (AMP-forming) (rxn06448), EC 6.1.1.2
   ATP + L-Tryptophan + H+ + tRNA(Trp) => PPi + AMP + L-Tryptophanyl-tRNA(Trp)  (cytosol)

16. L-Valine:tRNAVal ligase (AMP-forming) (rxn06449), EC 6.1.1.9
   ATP + H+ + L-Valine + tRNA(Val) => PPi + AMP + L-Valyl-tRNA(Val)  (cytosol)

17. L-Aspartate:tRNA(Asp) ligase (AMP-forming) (rxn06936), EC 6.1.1.12, 6.1.1.23
   ATP + L-Aspartate + H+ + tRNA(Asp) => PPi + AMP + L-Aspartyl-tRNA(Asp)  (cytosol)